Lactobacillus plantarum strain RI-203 (Tjmoutinho/Lactobacillus): Pentose phosphate pathway
Organism: Lactiplantibacillus plantarum
16 reactions and 22 genes.
The model file names no subsystems; reactions are grouped by the subsystem or pathway that their identifiers have in BiGG, VMH, KEGG or MetaCyc, so a group may be only a fragment of its pathway.

1. beta-D-Glucose:NAD+ 1-oxoreductase (rxn01108_c), EC 1.1.1.118, 1.1.1.47
   NAD + beta-D-Glucose <-> NADH + H+ + Gluconolactone  (cytosol)
   Genes: 1590_._623_._peg_._2911 or 1590_._623_._peg_._2911

2. beta-D-Glucose:NADP+ 1-oxoreductase (rxn01109_c), EC 1.1.1.119, 1.1.1.47
   NADP + beta-D-Glucose <-> NADPH + H+ + Gluconolactone  (cytosol)
   Genes: 1590_._623_._peg_._2911 or 1590_._623_._peg_._2911

3. ATP:D-ribose 5-phosphotransferase (rxn00772_c), EC 2.7.1.15
   ATP + D-Ribose <-> ADP + H+ + ribose-5-phosphate  (cytosol)
   Genes: 1590_._623_._peg_._678 or 1590_._623_._peg_._744

4. ATP:D-ribose-5-phosphate diphosphotransferase (rxn00770_c), EC 2.7.6.1
   ATP + ribose-5-phosphate <-> AMP + H+ + PRPP  (cytosol)
   Genes: 1590_._623_._peg_._1855 or 1590_._623_._peg_._2473

5. Sedoheptulose-7-phosphate:D-glyceraldehyde-3-phosphate glycolaldehyde transferase (rxn01200_c), EC 2.2.1.1
   Glyceraldehyde3-phosphate + Sedoheptulose7-phosphate <-> ribose-5-phosphate + D-Xylulose5-phosphate  (cytosol)
   Genes: 1590_._623_._peg_._1638 or 1590_._623_._peg_._1975 or 1590_._623_._peg_._413

6. D-Ribose 1,5-phosphomutase (rxn00778_c), EC 5.4.2.2, 5.4.2.7
   Ribose 1-phosphate <-> ribose-5-phosphate  (cytosol)
   Genes: 1590_._623_._peg_._796 or 1590_._623_._peg_._823

7. D-Ribulose-5-phosphate 3-epimerase (rxn01116_c), EC 5.1.3.1
   D-Ribulose5-phosphate <-> D-Xylulose5-phosphate  (cytosol)
   Genes: 1590_._623_._peg_._1412 or 1590_._623_._peg_._2739

8. D-Xylulose 5-phosphate D-glyceraldehyde-3-phosphate-lyase (adding phosphate; acetyl-phosphate-forming) (rxn01187_c), EC 4.1.2.22, 4.1.2.9
   Phosphate + D-Xylulose5-phosphate -> H2O + Glyceraldehyde3-phosphate + Acetylphosphate  (cytosol)
   Genes: 1590_._623_._peg_._1650 or 1590_._623_._peg_._3142

9. 2-dehydro-3-deoxy-D-gluconate-6-phosphate D-glyceraldehyde-3-phosphate-lyase (rxn03884_c), EC 4.1.2.-, 4.1.2.14
   2-Keto-3-deoxy-6-phosphogluconate <-> Pyruvate + Glyceraldehyde3-phosphate  (cytosol)
   Genes: 1590_._623_._peg_._79 and 1590_._623_._peg_._79

10. sedoheptulose-7-phosphate:D-glyceraldehyde-3-phosphate glyceronetransferase (rxn01333_c), EC 2.2.1.2
   Glyceraldehyde3-phosphate + Sedoheptulose7-phosphate <-> D-fructose-6-phosphate + D-Erythrose4-phosphate  (cytosol)
   Genes: 1590_._623_._peg_._1639

11. ATP:2-dehydro-3-deoxy-D-gluconate 6-phosphotransferase (rxn01123_c), EC 2.7.1.178, 2.7.1.45
   ATP + 2-keto-3-deoxygluconate <-> ADP + H+ + 2-Keto-3-deoxy-6-phosphogluconate  (cytosol)
   Genes: 1590_._623_._peg_._862

12. Deoxyribokinase (rxn01987_c), EC 2.7.1.15
   ADP + H+ + deoxyribose-5-phosphate <-> ATP + Thyminose  (cytosol)
   Genes: 1590_._623_._peg_._678 or 1590_._623_._peg_._744

13. ATP:D-Gluconate 6-phosphotransferase (rxn01275_c), EC 2.7.1.12
   ATP + GLCN <-> ADP + H+ + 6-Phospho-D-gluconate  (cytosol)
   Genes: 1590_._623_._peg_._1496 or 1590_._623_._peg_._1496

14. 6-Phospho-D-gluconate:NADP+ 2-oxidoreductase (decarboxylating) (rxn01115_c), EC 1.1.1.351, 1.1.1.44
   NADP + 6-Phospho-D-gluconate -> NADPH + CO2 + D-Ribulose5-phosphate  (cytosol)
   Genes: 1590_._623_._peg_._1495 or 1590_._623_._peg_._2775

15. beta-D-Glucose-6-phosphate:NADP+ 1-oxoreductase (rxn01975_c), EC 1.1.1.49
   NADP + beta-D-Glucose 6-phosphate <-> NADPH + H+ + 6-phospho-D-glucono-1-5-lactone  (cytosol)
   Genes: 1590_._623_._peg_._3124

16. 6-Phospho-D-glucono-1,5-lactone lactonohydrolase (rxn01476_c), EC 3.1.1.31
   H2O + 6-phospho-D-glucono-1-5-lactone -> H+ + 6-Phospho-D-gluconate  (cytosol)
   Genes: 1590_._623_._peg_._1811

Genes: 1590_._623_._peg_._2911, 1590_._623_._peg_._79, 1590_._623_._peg_._678, 1590_._623_._peg_._744, 1590_._623_._peg_._862, 1590_._623_._peg_._1412, 1590_._623_._peg_._2739, 1590_._623_._peg_._1811, 1590_._623_._peg_._1639, 1590_._623_._peg_._1855, 1590_._623_._peg_._2473, 1590_._623_._peg_._1495, 1590_._623_._peg_._2775, 1590_._623_._peg_._1650, 1590_._623_._peg_._3142, 1590_._623_._peg_._1638, 1590_._623_._peg_._1975, 1590_._623_._peg_._413, 1590_._623_._peg_._1496, 1590_._623_._peg_._3124, 1590_._623_._peg_._796, 1590_._623_._peg_._823